One subsystem of EMBL GEMs Brevundimonas subvibrioides ATCC 15264, a genome-scale metabolic model of Brevundimonas subvibrioides ATCC 15264: 13 reactions and 12 genes.
The model file names no subsystems; reactions are grouped by the subsystem or pathway that their identifiers have in BiGG, VMH, KEGG or MetaCyc, so a group may be only a fragment of its pathway.

1. Glycolaldehyde dehydrogenase, EC 1.2.1.21
   Glycolaldehyde + H2O + NAD+ -> Glycolate + 2 H+ + NADH  (cytosol)
   Genes: WP_013269543.1

2. 2-amino-4-hydroxy-6-hydroxymethyldihydropteridine diphosphokinase
   ATP + 2 Amino 4 hydroxy 6 hydroxymethyl 7 8 dihydropteridine -> AMP + H+ + 2 Amino 4 hydroxy 6 hydroxymethyl 7 8 dihydropteridine diphosphate  (cytosol)
   Genes: WP_013269920.1

3. Dihydropteroate synthase, EC 2.5.1.15
   4-Aminobenzoate + 2 Amino 4 hydroxy 6 hydroxymethyl 7 8 dihydropteridine diphosphate -> Dihydropteroate + Diphosphate  (cytosol)
   Genes: WP_013268287.1 or WP_013269920.1

4. Methylenetetrahydrofolate dehydrogenase (NADP), EC 1.5.1.5
   5,10-Methylenetetrahydrofolate + NADP+ <-> 5,10-Methenyltetrahydrofolate + NADPH  (cytosol)
   Genes: WP_013269542.1 or WP_013269693.1

5. Methenyltetrahydrofolate cyclohydrolase, EC 3.5.4.9
   H2O + 5,10-Methenyltetrahydrofolate <-> 10-Formyltetrahydrofolate + H+  (cytosol)
   Genes: WP_013269542.1 or WP_013269693.1 or WP_013269996.1

6. Formyltetrahydrofolate deformylase, EC 3.5.1.10
   10-Formyltetrahydrofolate + H2O -> Formate + H+ + 5,6,7,8-Tetrahydrofolate  (cytosol)
   Genes: WP_013269541.1

7. Formate-tetrahydrofolate ligase, EC 6.3.4.3
   ATP + Formate + 5,6,7,8-Tetrahydrofolate -> 10-Formyltetrahydrofolate + ADP + Phosphate  (cytosol)
   Genes: WP_013269996.1

8. Tetrahydrofolate aminomethyltransferase, EC 2.1.2.10
   H2O + 5,10-Methenyltetrahydrofolate -> 5-Formyltetrahydrofolate + H+  (cytosol)
   Genes: WP_083777592.1

9. Aminomethyltransferase, EC 2.1.2.10
   5-Formyltetrahydrofolate + H+ -> H2O + 5,10-Methenyltetrahydrofolate  (cytosol)
   Genes: WP_041761387.1

10. Methylenetetrahydrofolate dehydrogenase  NAD, EC 1.5.1.15
   5,10-Methylenetetrahydrofolate + NAD+ -> 5,10-Methenyltetrahydrofolate + NADH  (cytosol)
   Genes: WP_013269498.1

11. 5,10-methylenetetrahydrofolate reductase (NADH), EC 1.5.1.20
   2 H+ + 5,10-Methylenetetrahydrofolate + NADH -> 5-Methyltetrahydrofolate + NAD+  (cytosol)
   Genes: WP_013269729.1

12. 5,10-methylenetetrahydrofolate reductase (NADH), EC 1.5.1.20
   H+ + 5,10-Methylenetetrahydrofolate + NADH -> 5-Methyltetrahydrofolate + NAD+  (cytosol)
   Genes: WP_013269729.1

13. 5 10 methylenetetrahydrofolatereductase  NADPH, EC 1.5.1.20
   2 H+ + 5,10-Methylenetetrahydrofolate + NADPH -> 5-Methyltetrahydrofolate + NADP+  (cytosol)
   Genes: WP_013269540.1

Genes: WP_013268287.1, WP_013269920.1, WP_041761387.1, WP_013269541.1, WP_013269996.1, WP_013269543.1, WP_013269542.1, WP_013269693.1, WP_013269498.1, WP_013269729.1, WP_013269540.1, WP_083777592.1

Subsystem: Folate Metabolism